Cardiolipin Biosynthesis CL(15:0/i-17:0/20:0/i-21:0) (PW306874)

Organism: Mus musculus
Category: Metabolic
Propagated by homology from PW224903

Description
Cardiolipin (CL) is an important component of the inner mitochondrial membrane where it constitutes about 20% of the total lipid composition. It is essential for the optimal function of numerous enzymes that are involved in mitochondrial energy metabolism (Wikipedia). Cardiolipin biosynthesis occurs mainly in the mitochondria, but there also exists an alternative synthesis route for CDP-diacylglycerol that takes place in the endoplasmic reticulum. This second route may supplement this pathway. All membrane-localized enzymes are coloured dark green in the image. First, dihydroxyacetone phosphate (or glycerone phosphate) from glycolysis is used by the cytosolic enzyme glycerol-3-phosphate dehydrogenase [NAD(+)] to synthesize sn-glycerol 3-phosphate. Second, the mitochondrial outer membrane enzyme glycerol-3-phosphate acyltransferase esterifies an acyl-group to the sn-1 position of sn-glycerol 3-phosphate to form 1-acyl-sn-glycerol 3-phosphate (lysophosphatidic acid or LPA). Third, the enzyme 1-acyl-sn-glycerol-3-phosphate acyltransferase converts LPA into phosphatidic acid (PA or 1,2-diacyl-sn-glycerol 3-phosphate) by esterifying an acyl-group to the sn-2 position of the glycerol backbone. PA is then transferred to the inner mitochondrial membrane to continue cardiolipin synthesis. Fourth, magnesium-dependent phosphatidate cytidylyltransferase catalyzes the conversion of PA into CDP-diacylglycerol. Fifth, CDP-diacylglycerol--glycerol-3-phosphate 3-phosphatidyltransferase synthesizes phosphatidylglycerophosphate (PGP). Sixth, phosphatidylglycerophosphatase and protein-tyrosine phosphatase dephosphorylates PGP to form phosphatidylglycerol (PG). Last, cardiolipin synthase catalyzes the synthesis of cardiolipin by transferring a phosphatidyl group from a second CDP-diacylglycerol to PG. It requires a divalent metal cation cofactor.

Reactions among these elements
1. Dihydroxyacetone phosphate + NADH => Glycerol 3-phosphate + NAD; catalyst: Glycerol-3-phosphate dehydrogenase [NAD(+)], cytoplasmic (Gpd1)
2. CDP-DG(15:0/15:0) + Glycerol 3-phosphate => PGP(15:0/15:0) + Cytidine monophosphate; catalyst: CDP-diacylglycerol--glycerol-3-phosphate 3-phosphatidyltransferase, mitochondrial

Proteins
Glycerol-3-phosphate dehydrogenase [NAD(+)], cytoplasmic (Gpd1, P13707); Glycerol-3-phosphate dehydrogenase [NAD(+)], cytoplasmic (Gpd1, Q5DTS5); 1-Acyl-sn-glycerol-3-phosphate acyltransferase epsilon (Agpat5, Q9D1E8); 1-acyl-sn-glycerol-3-phosphate acyltransferase epsilon (Agpat5, Q8CGN6); Phosphatidate cytidylyltransferase 2 (Cds2, Q99L43); Phosphatidate cytidylyltransferase 2 (Cds2, Q6NSU1); CDP-diacylglycerol--glycerol-3-phosphate 3-phosphatidyltransferase, mitochondrial (Pgs1, Q8BHF7); CDP-diacylglycerol--glycerol-3-phosphate 3-phosphatidyltransferase, mitochondrial (Pgs1, Q8R4R7); Phosphatidylglycerophosphatase and protein-tyrosine phosphatase 1 (Ptpmt1, Q66GT5); Phosphatidylglycerophosphatase and protein-tyrosine phosphatase 1 (Ptpmt1, Q9D622); Glycerol-3-phosphate acyltransferase; Cardiolipin synthase

Genes in the diagram
Gpam, Crls1

Metabolites
CDP-DG(15:0/15:0); Coenzyme A; Cytidine monophosphate; Cytidine triphosphate; Dihydroxyacetone phosphate; Glycerol 3-phosphate; Hydrogen Ion; LysoPA(15:0/0:0); NAD; NADH; Oleoyl-CoA; PA(15:0/15:0); PG(16:0/16:0); PGP(15:0/15:0); Phosphate; Pyrophosphate; Tetradecanoyl-CoA ; Water